AGORA2 Streptococcus agalactiae MRI Z1 206: Nucleotide salvage pathway
Organism: Streptococcus agalactiae MRI Z1 206
4 reactions and 8 genes.

- Adenine + 5-Phospho-alpha-D-ribose 1-diphosphate -> AMP + Diphosphate in the cytosol. Adenine Phosphoribosyltransferase (EC 2.4.2.7, 2.4.2.8), encoded by SAG0119_RS0103355 or WP_000365344.1.
- Guanine + 5-Phospho-alpha-D-ribose 1-diphosphate -> GMP + Diphosphate in the cytosol. Guanine Phosphoribosyltransferase (EC 2.4.2.22, 2.4.2.7, 2.4.2.8), encoded by hpt or SAG0119_RS0105940.
- Hypoxanthine + 5-Phospho-alpha-D-ribose 1-diphosphate -> IMP + Diphosphate in the cytosol. Hypoxanthine Phosphoribosyltransferase (Hypoxanthine) (EC 2.4.2.8), encoded by SAG0119_RS0105940 or hpt.
- 5-Phospho-alpha-D-ribose 1-diphosphate + uracil -> Diphosphate + UMP in the cytosol. uracil phosphoribosyltransferase (EC 2.4.2.9), encoded by (SAG0119_RS0107165 or QOR44_RS02145 or SAG0119_RS0104085 or upp) and SAG0119_RS0107165.

Genes: SAG0119_RS0103355, WP_000365344.1, hpt, SAG0119_RS0105940, SAG0119_RS0107165, QOR44_RS02145, SAG0119_RS0104085, upp